Pathway: Biosynthesis of nucleotide sugars - Neisseria meningitidis M04-240196 (serogroup B)
KEGG pathway nmq01250
Organism: Neisseria meningitidis M04-240196 (serogroup B) (Prokaryotes > Bacteria > Betaproteobacteria > Neisseria)
Projected from a reference pathway through KEGG orthologs, so not all of it need apply to this organism.
Class: Pathway map

UDP-MurNAc biosynthesis, Fru-6P => UDP-MurNAc (module M00995, complete in this genome):
Step 1: D-Fructose 6-phosphate => D-Glucosamine 6-phosphate. L-Glutamine + D-Fructose 6-phosphate <=> L-Glutamate + D-Glucosamine 6-phosphate (R00768, EC 2.6.1.16). Catalysed by glutamine---fructose-6-phosphate transaminase (isomerizing): glmS (NMBM04240196_0027).
Step 2: D-Glucosamine 6-phosphate => alpha-D-Glucosamine 1-phosphate. alpha-D-Glucosamine 1-phosphate <=> D-Glucosamine 6-phosphate (R02060, EC 5.4.2.10). Catalysed by phosphoglucosamine mutase: glmM (NMBM04240196_0541).
Step 3: alpha-D-Glucosamine 1-phosphate => N-Acetyl-alpha-D-glucosamine 1-phosphate. Acetyl-CoA + alpha-D-Glucosamine 1-phosphate <=> CoA + N-Acetyl-alpha-D-glucosamine 1-phosphate (R05332, EC 2.3.1.157). Catalysed by bifunctional UDP-N-acetylglucosamine pyrophosphorylase / glucosamine-1-phosphate N-acetyltransferase: glmU (NMBM04240196_0034).
Step 4: N-Acetyl-alpha-D-glucosamine 1-phosphate => UDP-N-acetyl-alpha-D-glucosamine. UTP + N-Acetyl-alpha-D-glucosamine 1-phosphate <=> Diphosphate + UDP-N-acetyl-alpha-D-glucosamine (R00416, EC 2.7.7.23). Catalysed by bifunctional UDP-N-acetylglucosamine pyrophosphorylase / glucosamine-1-phosphate N-acetyltransferase: glmU.
Step 5: UDP-N-acetyl-alpha-D-glucosamine => UDP-N-acetyl-3-(1-carboxyvinyl)-D-glucosamine. Phosphoenolpyruvate + UDP-N-acetyl-alpha-D-glucosamine <=> UDP-N-acetyl-3-(1-carboxyvinyl)-D-glucosamine + Orthophosphate (R00660, EC 2.5.1.7). Catalysed by UDP-N-acetylglucosamine 1-carboxyvinyltransferase: murA (NMBM04240196_0011).
Step 6: UDP-N-acetyl-3-(1-carboxyvinyl)-D-glucosamine => UDP-N-acetylmuramate. UDP-N-acetylmuramate + NAD+ <=> UDP-N-acetyl-3-(1-carboxyvinyl)-D-glucosamine + NADH + H+ (R03191, EC 1.3.1.98). Catalysed by UDP-N-acetylmuramate dehydrogenase: murB (NMBM04240196_1354). Alternatively: UDP-N-acetylmuramate + NADP+ <=> UDP-N-acetyl-3-(1-carboxyvinyl)-D-glucosamine + NADPH + H+ (R03192, EC 1.3.1.98). Catalysed by UDP-N-acetylmuramate dehydrogenase: murB.

ADP-LDmanHep biosynthesis, sedoheptulose-7P => ADP-LDmanHep (module M00064, complete in this genome):
Step 1: Sedoheptulose 7-phosphate <=> D-glycero-beta-D-manno-Heptose 7-phosphate (R05645, EC 5.3.1.28). Catalysed by D-sedoheptulose 7-phosphate isomerase: gmhA (NMBM04240196_2033).
Step 2: D-glycero-beta-D-manno-Heptose 7-phosphate => D-glycero-beta-D-manno-Heptose 1,7-bisphosphate. ATP + D-glycero-beta-D-manno-Heptose 7-phosphate <=> ADP + D-glycero-beta-D-manno-Heptose 1,7-bisphosphate (R05646, EC 2.7.1.167). Catalysed by D-glycero-beta-D-manno-heptose-7-phosphate kinase: hldE_N (NMBM04240196_1341).
Step 3: D-glycero-beta-D-manno-Heptose 1,7-bisphosphate => D-glycero-beta-D-manno-Heptose 1-phosphate. D-glycero-beta-D-manno-Heptose 1,7-bisphosphate + H2O <=> D-glycero-beta-D-manno-Heptose 1-phosphate + Orthophosphate (R05647, EC 3.1.3.82). Catalysed by D-glycero-D-manno-heptose 1,7-bisphosphate phosphatase: gmhB (NMBM04240196_1974).
Step 4: D-glycero-beta-D-manno-Heptose 1-phosphate => ADP-D-glycero-beta-D-manno-heptose. ATP + D-glycero-beta-D-manno-Heptose 1-phosphate <=> Diphosphate + ADP-D-glycero-beta-D-manno-heptose (R05644, EC 2.7.7.70). Catalysed by D-glycero-beta-D-manno-heptose 1-phosphate adenylyltransferase: hldE_C (NMBM04240196_2016).
Step 5: ADP-D-glycero-beta-D-manno-heptose <=> ADP-L-glycero-beta-D-manno-heptose (R05176, EC 5.1.3.20). Catalysed by ADP-L-glycero-D-manno-heptose 6-epimerase: gme (NMBM04240196_1338).

CMP-KDO biosynthesis, ribulose-5P => CMP-KDO (module M00063, complete in this genome):
Step 1: D-Ribulose 5-phosphate => D-Arabinose 5-phosphate. D-Arabinose 5-phosphate <=> D-Ribulose 5-phosphate (R01530, EC 5.3.1.13). Catalysed by arabinose-5-phosphate isomerase: kdsD (NMBM04240196_0359).
Step 2: D-Arabinose 5-phosphate => 3-Deoxy-D-manno-octulosonate 8-phosphate. 3-Deoxy-D-manno-octulosonate 8-phosphate + Orthophosphate <=> Phosphoenolpyruvate + D-Arabinose 5-phosphate + H2O (R03254, EC 2.5.1.55). Catalysed by 2-dehydro-3-deoxyphosphooctonate aldolase (KDO 8-P synthase): kdsA (NMBM04240196_0918).
Step 3: 3-Deoxy-D-manno-octulosonate 8-phosphate => 3-Deoxy-D-manno-octulosonate. 3-Deoxy-D-manno-octulosonate 8-phosphate + H2O <=> 3-Deoxy-D-manno-octulosonate + Orthophosphate (R03350, EC 3.1.3.45). Catalysed by 3-deoxy-D-manno-octulosonate 8-phosphate phosphatase (KDO 8-P phosphatase): kdsC (NMBM04240196_0360).
Step 4: 3-Deoxy-D-manno-octulosonate => CMP-3-deoxy-D-manno-octulosonate. CTP + 3-Deoxy-D-manno-octulosonate <=> Diphosphate + CMP-3-deoxy-D-manno-octulosonate (R03351, EC 2.7.7.38). Catalysed by 3-deoxy-manno-octulosonate cytidylyltransferase (CMP-KDO synthetase): kdsB (NMBM04240196_1492).

dTDP-L-Rha biosynthesis, Glc-1P => dTDP-L-Rha (module M00793, complete in this genome):
Step 1: D-Glucose 1-phosphate => dTDP-glucose. dTTP + D-Glucose 1-phosphate <=> Diphosphate + dTDP-glucose (R02328, EC 2.7.7.24). Catalysed by glucose-1-phosphate thymidylyltransferase: rfbA1 (NMBM04240196_0069), rfbA2 (NMBM04240196_0087).
Step 2: dTDP-glucose => dTDP-4-oxo-6-deoxy-D-glucose. dTDP-glucose <=> dTDP-4-oxo-6-deoxy-D-glucose + H2O (R06513, EC 4.2.1.46). Catalysed by dTDP-glucose 4,6-dehydratase: rfbB1 (NMBM04240196_0070), rfbB2 (NMBM04240196_0086).
Step 3: dTDP-4-oxo-6-deoxy-D-glucose <=> dTDP-4-dehydro-beta-L-rhamnose (R06514, EC 5.1.3.13). Catalysed by dTDP-4-dehydrorhamnose 3,5-epimerase: rfbC1 (NMBM04240196_0068), rfbC2 (NMBM04240196_0090).
Step 4: dTDP-4-dehydro-beta-L-rhamnose => dTDP-L-rhamnose. dTDP-L-rhamnose + NADP+ <=> dTDP-4-dehydro-beta-L-rhamnose + NADPH + H+ (R02777, EC 1.1.1.133). Catalysed by dTDP-4-dehydrorhamnose reductase: rfbD (NMBM04240196_1408).

UDP-MurNAc biosynthesis, anhMurNAc => UDP-MurNAc (module M00996, complete in this genome):
Step 1: 1,6-Anhydro-N-acetyl-beta-muramate => N-Acetylmuramic acid 6-phosphate. ATP + 1,6-Anhydro-N-acetyl-beta-muramate + H2O <=> ADP + N-Acetylmuramic acid 6-phosphate (R12755, EC 2.7.1.170). Catalysed by anhydro-N-acetylmuramic acid kinase: anmK (NMBM04240196_0387).
Step 2: N-Acetylmuramic acid 6-phosphate => N-Acetylmuramate. N-Acetylmuramic acid 6-phosphate + H2O <=> N-Acetylmuramate + Orthophosphate (R11785, EC 3.1.3.105). Catalysed by N-acetyl-D-muramate 6-phosphate phosphatase: NMBM04240196_1546.
Step 3: N-Acetylmuramate => N-Acetylmuramic acid alpha-1-phosphate. N-Acetylmuramate + ATP <=> N-Acetylmuramic acid alpha-1-phosphate + ADP (R11024, EC 2.7.1.221). Catalysed by N-acetylmuramate 1-kinase: NMBM04240196_0286.
Step 4: N-Acetylmuramic acid alpha-1-phosphate => UDP-N-acetylmuramate. N-Acetylmuramic acid alpha-1-phosphate + UTP <=> UDP-N-acetylmuramate + Diphosphate (R11025, EC 2.7.7.99). Catalysed by N-acetyl-alpha-D-muramate 1-phosphate uridylyltransferase: NMBM04240196_1782.

UDP-Glc biosynthesis, Glc => UDP-Glc (module M00549, complete in this genome):
Step 1: alpha-D-Glucose => alpha-D-Glucose 6-phosphate. ATP + alpha-D-Glucose <=> ADP + alpha-D-Glucose 6-phosphate (R01786, EC 2.7.1.2). Catalysed by glucokinase: glk (NMBM04240196_0816).
Step 2: alpha-D-Glucose 6-phosphate => D-Glucose 1-phosphate. D-Glucose 1-phosphate <=> alpha-D-Glucose 6-phosphate (R00959, EC 5.4.2.2). Catalysed by phosphomannomutase / phosphoglucomutase: pgm (NMBM04240196_1374).
Step 3: D-Glucose 1-phosphate => UDP-glucose. UTP + D-Glucose 1-phosphate <=> Diphosphate + UDP-glucose (R00289, EC 2.7.7.9). Catalysed by UTP--glucose-1-phosphate uridylyltransferase: galU (NMBM04240196_1529).

CMP-Neu5Ac biosynthesis, bacteria, UDP-GlcNAc => CMP-Neu5Ac (module M00922, complete in this genome):
Step 1: UDP-N-acetyl-alpha-D-glucosamine => N-Acetyl-D-mannosamine. UDP-N-acetyl-alpha-D-glucosamine + H2O <=> N-Acetyl-D-mannosamine + UDP (R00414, EC 3.2.1.183). Catalysed by UDP-N-acetylglucosamine 2-epimerase (hydrolysing): siaA (NMBM04240196_0080).
Step 2: N-Acetyl-D-mannosamine => N-Acetylneuraminate. N-Acetylneuraminate + Orthophosphate <=> N-Acetyl-D-mannosamine + Phosphoenolpyruvate + H2O (R01804, EC 2.5.1.56). Catalysed by N-acetylneuraminate synthase: siaC (NMBM04240196_0082).
Step 3: N-Acetylneuraminate <=> CMP-N-acetylneuraminate. CTP + N-Acetylneuraminate <=> Diphosphate + CMP-N-acetylneuraminate (R01117, EC 2.7.7.43). Catalysed by N-acylneuraminate cytidylyltransferase: siaB (NMBM04240196_0081).

GDP-DDmanHep biosynthesis, sedoheptulose-7P => GDP-DDmanHep (module M01028, partly present):
Step 1: Sedoheptulose 7-phosphate <=> D-glycero-alpha-D-manno-Heptose 7-phosphate (R09769, EC 5.3.1.28). Catalysed by D-sedoheptulose 7-phosphate isomerase: gmhA.
Step 2: D-glycero-alpha-D-manno-Heptose 7-phosphate => D-glycero-alpha-D-manno-Heptose 1,7-bisphosphate. Reaction R09770. No gene is listed for this step.
Step 3: D-glycero-alpha-D-manno-Heptose 1,7-bisphosphate => D-glycero-alpha-D-manno-Heptose 1-phosphate. D-glycero-alpha-D-manno-Heptose 1,7-bisphosphate + H2O <=> D-glycero-alpha-D-manno-Heptose 1-phosphate + Orthophosphate (R09771, EC 3.1.3.83). Catalysed by D-glycero-D-manno-heptose 1,7-bisphosphate phosphatase: gmhB.
Step 4: D-glycero-alpha-D-manno-Heptose 1-phosphate => GDP-D-glycero-alpha-D-manno-heptose. Reaction R09772. No gene is listed for this step.

Further reactions:
  UDP-N-acetyl-alpha-D-glucosamine => UDP-2-acetamido-4-dehydro-2,6-dideoxyglucose. UDP-N-acetyl-alpha-D-glucosamine <=> UDP-2-acetamido-4-dehydro-2,6-dideoxyglucose + H2O (R10266, EC 4.2.1.135). Catalysed by UDP-N-acetylglucosamine 4,6-dehydratase: pglD (NMBM04240196_1763).
  N-Acetyl-D-mannosamine 6-phosphate => N-Acetylneuraminate 9-phosphate. N-Acetylneuraminate 9-phosphate + Orthophosphate <=> N-Acetyl-D-mannosamine 6-phosphate + Phosphoenolpyruvate + H2O (R04435, EC 2.5.1.56). Catalysed by N-acetylneuraminate synthase: siaC.
  CDP-4-dehydro-6-deoxy-D-glucose => CDP-4-dehydro-3,6-dideoxy-D-glucose. CDP-4-dehydro-3,6-dideoxy-D-glucose + NAD+ + H2O <=> CDP-4-dehydro-6-deoxy-D-glucose + NADH + H+ (R03391, EC 1.17.1.1). Catalysed by CDP-4-dehydro-6-deoxyglucose reductase, E3: ascD (NMBM04240196_0847).
  CDP-4-dehydro-6-deoxy-D-glucose => CDP-4-dehydro-3,6-dideoxy-D-glucose. CDP-4-dehydro-3,6-dideoxy-D-glucose + NADP+ + H2O <=> CDP-4-dehydro-6-deoxy-D-glucose + NADPH + H+ (R03392, EC 1.17.1.1). Catalysed by CDP-4-dehydro-6-deoxyglucose reductase, E3: ascD.
  D-Mannose 6-phosphate <=> D-Mannose 1-phosphate (R01818, EC 5.4.2.8). Catalysed by phosphomannomutase / phosphoglucomutase: pgm.
  UDP-glucose <=> UDP-alpha-D-galactose (R00291, EC 5.1.3.2). Catalysed by UDP-glucose 4-epimerase: galE (NMBM04240196_0085).
  alpha-D-Glucose 6-phosphate <=> D-Fructose 6-phosphate (R13199, EC 5.3.1.9). Catalysed by glucose-6-phosphate isomerase: NMBM04240196_0342, pgi (NMBM04240196_0818).
  N-Acetyl-D-glucosamine => N-Acetyl-alpha-D-glucosamine 1-phosphate. N-Acetyl-D-glucosamine + ATP <=> N-Acetyl-alpha-D-glucosamine 1-phosphate + ADP (R08968, EC 2.7.1.162, 2.7.1.-). Catalysed by N-acetylmuramate 1-kinase: NMBM04240196_0286.

Modules complete in this genome:
  CMP-KDO biosynthesis, ribulose-5P => CMP-KDO (M00063)
  ADP-LDmanHep biosynthesis, sedoheptulose-7P => ADP-LDmanHep (M00064)
  UDP-Glc biosynthesis, Glc => UDP-Glc (M00549)
  dTDP-L-Rha biosynthesis, Glc-1P => dTDP-L-Rha (M00793)
  CMP-Neu5Ac biosynthesis, bacteria, UDP-GlcNAc => CMP-Neu5Ac (M00922)
  UDP-GlcNAc biosynthesis, prokaryotes, Fru-6P => UDP-GlcNAc (M00909)
  UDP-MurNAc biosynthesis, Fru-6P => UDP-MurNAc (M00995)
  UDP-MurNAc biosynthesis, anhMurNAc => UDP-MurNAc (M00996)
